One subsystem of 1150773.3 (emmamglass/PATHGENN), a genome-scale metabolic model of Streptococcus pyogenes JRS4: 11 reactions and 22 genes.
The model file names no subsystems; reactions are grouped by the subsystem or pathway that their identifiers have in BiGG, VMH, KEGG or MetaCyc, so a group may be only a fragment of its pathway.
Gene identifiers with a prefix, such as spy:SPy_1739, appear to be sequence matches in KEGG and can belong to other species.

reaction | equation | compartment | EC | gene rule | PMID
Protein-N(pai)-phosphohistidine:sugar N(pai)-phosphotransferase | beta-D-Mannose + Protein N-pros-phosphohistidine <=> D-mannose-6-phosphate + Protein histidine | cytosol | 2.7.1.69 | spy:SPy_1739 or lzh:D1B17_12095 or spa:M6_Spy1475 or spz:M5005_Spy1479 or ctyk:CTK_C03120 or spy:SPy_1057 or spy:SPy_1060 or spz:M5005_Spy0782 | -
D-mannose-6-phosphate aldose-ketose-isomerase | D-mannose-6-phosphate <=> 6-O-phosphonato-beta-D-fructofuranose | cytosol | 5.3.1.8 | spa:M6_Spy1528 | -
D-Mannitol-1-Phosphate:Nad+ 5-Oxidoreductase | D-mannitol-1-phosphate + NAD <=> NADH + H+ + 6-O-phosphonato-beta-D-fructofuranose | cytosol | 1.1.1.140 | smn:SMA_0917 or stg:MGAS15252_0983 | -
ATP:D-fructose 6-phosphotransferase | ATP + D-Fructose <=> ADP + H+ + 6-O-phosphonato-beta-D-fructofuranose | cytosol | 2.7.1.1, 2.7.1.4 | spa:M6_Spy1529 | -
D-Mannose 6-phosphate 1,6-phosphomutase | D-Mannose1-phosphate <=> D-mannose-6-phosphate | cytosol | 5.4.2.8 | spy:SPy_1503 | -
Protein-N(pai)-phosphohistidine:sugar N(pai)-phosphotransferase | D-Mannitol + Protein N-pros-phosphohistidine <=> 1-O-phosphonato-D-mannitol + Protein histidine | cytosol | 2.7.1.69 | stg:MGAS15252_0984 or spa:M6_Spy0971 or dat:HRM2_08670 | -
Protein-N(pai)-phosphohistidine:sugar N(pai)-phosphotransferase | D-Fructose + Protein N-pros-phosphohistidine <=> D-fructose-1-phosphate + Protein histidine | cytosol | 2.7.1.69 | spa:M6_Spy0681 or paet:NCTC13378_01994 | -
Fructose-1-Phosphate Kinase | D-fructose-1-phosphate + ATP <=> D-fructose-1,6-bisphosphate + ADP + H+ | cytosol | 2.7.1.56 | spm:spyM18_0913 | -
D-Fructose 1-phosphate D-glyceraldehyde-3-phosphate-lyase | D-fructose-1-phosphate <=> Glycerone-phosphate + D-Glyceraldehyde | cytosol | 4.1.2.13 | spa:M6_Spy1616 | -
ATP:D-glyceraldehyde 3-phosphotransferase | D-Glyceraldehyde + ATP <=> ADP + H+ + Glyceraldehyde3-phosphate | cytosol | 2.7.1.28 | llc:LACR_0250 | -
D-Allose-6-Phosphate Aldose-Ketose-Isomerase | D-Allose 6-phosphate <=> Allulose 6-phosphate | cytosol | 5.3.1.- | sacz:AOT14_00350 | -

Subsystem: Fructose and mannose metabolism